SRR9205716.asm1 (Gibbons-Lab/2021_microbiome_course_data): Tyrosine, Tryptophan, and Phenylalanine Metabolism
Organism: an organism or community that the file does not name
21 reactions and 28 genes.
The model file names no subsystems; reactions are grouped by the subsystem or pathway that their identifiers have in BiGG, VMH, KEGG or MetaCyc, so a group may be only a fragment of its pathway.

1. 3-deoxy-D-arabino-heptulosonate 7-phosphate synthetase, EC 2.5.1.54
   D-Erythrose 4-phosphate + H2O + Phosphoenolpyruvate → 2-Dehydro-3-deoxy-D-arabino-heptonate 7-phosphate + Phosphate  (cytosol)
   Genes: k141_97_212

2. 3-dehydroquinate synthase, EC 4.2.3.4
   2-Dehydro-3-deoxy-D-arabino-heptonate 7-phosphate → 3-Dehydroquinate + Phosphate  (cytosol)
   Genes: k141_88_140 or k141_97_150

3. 3-dehydroquinate dehydratase, irreversible, EC 4.2.1.10
   3-Dehydroquinate → 3-Dehydroshikimate + H2O  (cytosol)
   Genes: k141_13_176 or k141_63_86 or k141_88_140

4. Shikimate dehydrogenase, EC 1.1.1.25, 1.1.1.282
   3-Dehydroshikimate + H+ + Nicotinamide adenine dinucleotide phosphate - reduced ⇌ Nicotinamide adenine dinucleotide phosphate + Shikimate  (cytosol)
   Genes: k141_82_5 or k141_88_140

5. Shikimate kinase, EC 2.7.1.71
   ATP + Shikimate → ADP + H+ + Shikimate 5-phosphate  (cytosol)
   Genes: k141_88_140 or k141_97_150 or k141_99_397

6. 3-phosphoshikimate 1-carboxyvinyltransferase, EC 2.5.1.19
   Phosphoenolpyruvate + Shikimate 5-phosphate ⇌ 5-O-(1-Carboxyvinyl)-3-phosphoshikimate + Phosphate  (cytosol)
   Genes: k141_88_140

7. Chorismate synthase, EC 4.2.3.5
   5-O-(1-Carboxyvinyl)-3-phosphoshikimate → Chorismate + Phosphate  (cytosol)
   Genes: k141_37_150

8. Anthranilate synthase, EC 4.1.3.27
   Chorismate + L-Glutamine → Anthranilate + L-Glutamate + H+ + Pyruvate  (cytosol)
   Genes: k141_79_86 or k141_79_87 or (k141_79_85 and k141_79_87) or (k141_79_86 and k141_79_87)

9. Anthranilate phosphoribosyltransferase, EC 2.4.2.18
   Anthranilate + 5-Phospho-alpha-D-ribose 1-diphosphate → Diphosphate + N-(5-Phospho-D-ribosyl)anthranilate  (cytosol)
   Genes: k141_79_85 or k141_79_86 or k141_79_87

10. Phosphoribosylanthranilate isomerase (irreversible), EC 5.3.1.24
   N-(5-Phospho-D-ribosyl)anthranilate → 1-(2-Carboxyphenylamino)-1-deoxy-D-ribulose 5-phosphate  (cytosol)
   Genes: k141_53_24 or k141_79_83 or k141_79_84

11. Indole-3-glycerol-phosphate synthase, EC 4.1.1.48
   1-(2-Carboxyphenylamino)-1-deoxy-D-ribulose 5-phosphate + H+ → C'-(3-Indolyl)-glycerol 3-phosphate + CO2 + H2O  (cytosol)
   Genes: k141_79_83 or k141_79_84 or k141_79_86

12. Tryptophan synthase (indoleglycerol phosphate), EC 4.2.1.20
   C'-(3-Indolyl)-glycerol 3-phosphate + L-Serine → Glyceraldehyde 3-phosphate + H2O + L-Tryptophan  (cytosol)
   Genes: k141_79_82 or k141_79_88 or (k141_63_18 and k141_79_82) or (k141_79_82 and k141_79_88) or (k141_63_18 and k141_79_82 and k141_79_88)

13. Tryptophanase (L-tryptophan), EC 4.1.99.1
   H2O + L-Tryptophan ⇌ Indole + Ammonium + Pyruvate  (cytosol)
   Genes: k141_22_4

14. Tryptophan synthase (indole), EC 4.2.1.122, 4.2.1.20
   Indole + L-Serine → H2O + L-Tryptophan  (cytosol)
   Genes: k141_63_18 or k141_79_88 or (k141_79_82 and k141_79_88)

15. Tryptophan synthase (indoleglycerol phosphate), EC 4.1.2.8, 4.2.1.20
   C'-(3-Indolyl)-glycerol 3-phosphate → Glyceraldehyde 3-phosphate + Indole  (cytosol)
   Genes: k141_79_82 or k141_79_88 or (k141_79_82 and k141_79_88)

16. Phenylalanine transaminase, EC 2.6.1.1, 2.6.1.5, 2.6.1.57, 2.6.1.9
   2-Oxoglutarate + L-Phenylalanine ⇌ L-Glutamate + Phenylpyruvate  (cytosol)
   Genes: k141_34_30 or k141_53_155 or k141_72_6 or k141_88_23 or k141_97_211 or k141_99_426 or k141_99_85 or (k141_79_103 and k141_99_426)

17. Tyrosine transaminase, EC 2.6.1.1, 2.6.1.5, 2.6.1.57, 2.6.1.9
   2-Oxoglutarate + L-Tyrosine ⇌ 3-(4-Hydroxyphenyl)pyruvate + L-Glutamate  (cytosol)
   Genes: k141_34_30 or k141_53_155 or k141_72_6 or k141_97_211 or k141_99_426 or k141_99_85 or (k141_79_103 and k141_99_426)

18. Tyrosine transaminase  irreversible, EC 2.6.1.1, 2.6.1.5, 2.6.1.57, 2.6.1.9
   3-(4-Hydroxyphenyl)pyruvate + L-Glutamate → 2-Oxoglutarate + L-Tyrosine  (cytosol)
   Genes: k141_34_30 or k141_72_6 or k141_88_23

19. Chorismate mutase, EC 5.4.99.5
   Chorismate → Prephenate  (cytosol)
   Genes: k141_97_210 or k141_97_212 or k141_97_213

20. Prephenate dehydrogenase, EC 1.3.1.12
   Nicotinamide adenine dinucleotide + Prephenate → 3-(4-Hydroxyphenyl)pyruvate + CO2 + Nicotinamide adenine dinucleotide - reduced  (cytosol)
   Genes: k141_97_213

21. Prephenate dehydratase, EC 4.2.1.51, 4.2.1.91
   H+ + Prephenate → CO2 + H2O + Phenylpyruvate  (cytosol)
   Genes: k141_97_210